860.19 (emmamglass/PATHGENN): Glycerolipid metabolism
Organism: Fusobacterium periodonticum
6 reactions and 5 genes.
The model file names no subsystems; reactions are grouped by the subsystem or pathway that their identifiers have in BiGG, VMH, KEGG or MetaCyc, so a group may be only a fragment of its pathway.
The model names genes by KEGG entries, such as fpei:C4N17_07005. These are probably homologs, not this organism's own genes.

1. Diacylglycerol Acylhydrolase, EC 3.1.1.3, 3.1.1.79
   1,2-Diacyl-sn-glycerol + H2O ⇌ Glyceride + Carboxylic acid + H+  (cytosol)
   Genes: fpei:C4N17_07005

2. Monoacylglycerol Acylhydrolase, EC 3.1.1.23, 3.1.1.79
   H2O + Glyceride ⇌ Carboxylic acid + H+ + Glycerol  (cytosol)
   Genes: lie:LIF_A0757

3. ATP:glycerol 3-phosphotransferase, EC 2.7.1.30
   ATP + Glycerol ⇌ ADP + H+ + Glycerol-3-phosphate  (cytosol)
   Genes: fpei:C4N17_07915

4. Triacylglycerol acylhydrolase, EC 3.1.1.3
   Triglyceride + H2O ⇌ 1,2-Diacyl-sn-glycerol + H+ + Fatty acid  (cytosol)
   Genes: fpei:C4N17_07005

5. D-Glyceraldehyde:Nad+ Oxidoreductase, EC 1.2.1.3
   D-Glyceraldehyde + H2O + NAD → NADH + 2 H+ + Glycerate  (cytosol)
   Genes: fpei:C4N17_12150

6. ATP:1,2-diacylglycerol 3-phosphotransferase, EC 2.7.1.107
   ATP + 1,2-Diacyl-sn-glycerol ⇌ ADP + H+ + 1,2-diacyl-sn-glycerol 3-phosphate  (cytosol)
   Genes: apr:Apre_0330